One subsystem of PlantCoreMetabolism v1.3.0 (Toepfer-Lab/Metabolic_Plasticity_C4), a genome-scale metabolic model of an organism or community that the file does not name: 7 reactions.

- 0.01 H+ + Reduced thioredoxin + ADP => Oxidized thioredoxin + H2O + dADP in the plastid. ADPREDUCT-RXN:NIL (EC 1.17.4.1), no gene assigned.
- 0.1 H+ + dADP + ATP => ADP + dATP in the plastid. DADPKIN-RXN:NIL (EC 2.7.4.6), no gene assigned.
- AMP + ATP <=> 0.35 H+ + 2 ADP in the cytoplasm. ADENYL-KIN-RXN:Adenylate kinase (EC 2.7.4.3), no gene assigned.
- AMP + 0.3 H+ + ATP <=> 2 ADP in the plastid. ADENYL-KIN-RXN:Adenylate kinase (EC 2.7.4.3), no gene assigned.
- 0.3 H+ + AMP + ATP <=> 2 ADP in the mitochondrion. ADENYL-KIN-RXN:Adenylate kinase (EC 2.7.4.3), no gene assigned.
- L-ASPARTATE + IMP + GTP => 2.3 H+ + Pi + Adenylosuccinate + GDP in the plastid. ADENYLOSUCCINATE-SYNTHASE-RXN:adenylosuccinate synthetase (EC 6.3.4.4), no gene assigned.
- Adenylosuccinate => Fumarate + AMP in the plastid. AMPSYN-RXN:Adenylosuccinate lyase (EC 4.3.2.2), no gene assigned.

Subsystem: adenosinenucleotidesless thanigreater thandenovoless than/igreater thanbiosynthesis